Organism: Saccharomyces cerevisiae S288C
Source: YMDB

## Proteins
Probable 1-acyl-sn-glycerol-3-phosphate acyltransferase (SLC1, YDL052C, P33333); Glycerol-3-phosphate O-acyltransferase 1 (GPT1, YBL011W, P32784); Glycerol-3-phosphate O-acyltransferase 2 (GPT2, YKR067W, P36148); Lysophospholipid acyltransferase (ALE1, YOR175C, Q08548); CDP-diacylglycerol--glycerol-3-phosphate 3-phosphatidyltransferase (PGS1, YCL004W, P25578); Phosphatidate cytidylyltransferase (CDS1, YBR029C, P38221); Cardiolipin synthase (CRD1, YDL142C, Q07560); Lipase 5 (TGL5, YOR081C, Q12043); Lipase 4 (TGL4, YKR089C, P36165); Phosphatidylglycerophosphatase GEP4, mitochondrial (GEP4, YHR100C, P38812); Taz1p (N1NWI7); Cld1p (N1P9W4); Mitochondrial distribution and morphology protein 35 (MDM35, YKL053C-A, O60200); Mitochondrial distribution and morphology protein 10 (MDM10, YAL010C, P18409); Maintenance of mitochondrial morphology protein 1 (MMM1, YLL006W, P41800); Mitochondrial distribution and morphology protein 34 (MDM34, YGL219C, P53083); Phosphatidate cytidylyltransferase, mitochondrial (TAM41, YGR046W, P53230); Protein UPS1, mitochondrial (UPS1, YLR193C, Q05776); Lysophosphatidic acid:oleoyl-CoA acyltransferase 1 (LOA1, YPR139C, Q06508); Mitochondrial distribution and morphology protein 12 (MDM12, YOL009C, Q92328)

## Metabolites
Coenzyme A; Glycerol 3-phosphate; Pyrophosphate; LPA(16:0/0:0); Cytidine triphosphate; Palmityl-CoA; Dihydroxyacetone phosphate; Cytidine monophosphate; NADPH; NADP; hexadec-2-enoyl-CoA; palmitoyl-CoA; hydron; water; phosphate; PA(16:0/16:1(9Z)); CL(14:0/15:1(11Z)/20:0/23:1(11Z)); 1-MLCL(0:0/16:0/16:0/16:0); 2-MLCL(16:0/16:0/16:0/0:0); CDP-DG(14:0/15:1(11Z)); CDP-DG(20:0/23:1(11Z)); PA(14:0/15:1(11Z)); PGP(16:0/16:0); PG(16:0/16:0); Glycerone phosphate

## Reactions of these enzymes among the pathway's metabolites
1. PA(14:0/15:1(11Z)) + Hydrogen Ion + Cytidine triphosphate => Pyrophosphate + CDP-DG(14:0/15:1(11Z)); enzyme: Phosphatidate cytidylyltransferase (CDS1), Phosphatidate cytidylyltransferase, mitochondrial (TAM41)
2. CDP-DG(14:0/15:1(11Z)) + Glycerol 3-phosphate => PGP(16:0/16:0) + Hydrogen Ion + Cytidine monophosphate; enzyme: CDP-diacylglycerol--glycerol-3-phosphate 3-phosphatidyltransferase (PGS1)
3. PGP(16:0/16:0) + water => phosphate + PG(16:0/16:0); enzyme: Phosphatidylglycerophosphatase GEP4, mitochondrial (GEP4)
4. PG(16:0/16:0) + CDP-DG(20:0/23:1(11Z)) => Cytidine monophosphate + Hydrogen Ion + CL(14:0/15:1(11Z)/20:0/23:1(11Z)); enzyme: Cardiolipin synthase (CRD1)
5. CL(14:0/15:1(11Z)/20:0/23:1(11Z)) => 1-MLCL(0:0/16:0/16:0/16:0); enzyme: Cld1p (N1P9W4)
6. 2-MLCL(16:0/16:0/16:0/0:0) => CL(14:0/15:1(11Z)/20:0/23:1(11Z)); enzyme: Taz1p (N1NWI7)

Pathway: Cardiolipin Biosynthesis CL(14:0/15:1(11Z)/20:0/23:1(11Z)) (PW008862)